One subsystem of EMBL GEMs Ochrobactrum anthropi ATCC 49188, a genome-scale metabolic model of Ochrobactrum anthropi ATCC 49188: 13 reactions and 19 genes.
The model file names no subsystems; reactions are grouped by the subsystem or pathway that their identifiers have in BiGG, VMH, KEGG or MetaCyc, so a group may be only a fragment of its pathway.

- L-Aspartate + ATP <=> 4-Phospho-L-aspartate + ADP in the cytosol. Aspartate kinase (EC 2.7.2.4), encoded by IR196_RS20915 [WP_010657494_1].
- L-Aspartate 4-semialdehyde + Nicotinamide adenine dinucleotide phosphate + Phosphate <=> 4-Phospho-L-aspartate + H+ + Nicotinamide adenine dinucleotide phosphate - reduced in the cytosol. Aspartate-semialdehyde dehydrogenase (EC 1.2.1.11), encoded by IR196_RS01635 [WP_010658488_1].
- L-Allo-threonine + Nicotinamide adenine dinucleotide phosphate <=> L-2-Amino-3-oxobutanoate + H+ + Nicotinamide adenine dinucleotide phosphate - reduced in the cytosol. L-allo-threonine dehydrogenase (EC 1.1.1.381), encoded by WP_012091118.1.
- L-Homoserine + Nicotinamide adenine dinucleotide phosphate <=> L-Aspartate 4-semialdehyde + H+ + Nicotinamide adenine dinucleotide phosphate - reduced in the cytosol. Homoserine dehydrogenase (NADPH) (EC 1.1.1.3), encoded by IR196_RS16665 [WP_010659878_1] or WP_012091464.1.
- L-Aspartate 4-semialdehyde + Pyruvate => 2,3-Dihydrodipicolinate + H+ + 2 H2O in the cytosol. Dihydrodipicolinate synthase, encoded by IR196_RS01860 [WP_010658534_1] or WP_010661626.1 or WP_012090685.1 or WP_012092088.1.
- 2,3-Dihydrodipicolinate + H+ + Nicotinamide adenine dinucleotide phosphate - reduced => Nicotinamide adenine dinucleotide phosphate + 2,3,4,5-Tetrahydrodipicolinate in the cytosol. Dihydrodipicolinate reductase (NADPH) (EC 1.3.1.26), encoded by WP_012091426.1.
- H2O + Succinyl-CoA + 2,3,4,5-Tetrahydrodipicolinate => Coenzyme A + N-Succinyl-2-L-amino-6-oxoheptanedioate in the cytosol. Tetrahydrodipicolinate succinylase (EC 2.3.1.117), encoded by dapD [WP_010659422_1].
- 2-Oxoglutarate + N-Succinyl-LL-2,6-diaminoheptanedioate <=> L-Glutamate + N-Succinyl-2-L-amino-6-oxoheptanedioate in the cytosol. Succinyldiaminopimelate transaminase (EC 2.6.1.17), encoded by WP_010658215.1 or WP_012093158.1.
- ATP + L-Homoserine => ADP + H+ + O-Phospho-L-homoserine in the cytosol. Homoserine kinase (EC 2.7.1.39), encoded by WP_012090853.1.
- H2O + O-Phospho-L-homoserine => Phosphate + L-Threonine in the cytosol. Threonine synthase (EC 4.2.3.1), encoded by WP_012090920.1 or WP_040129755.1.
- H2O + N-Succinyl-LL-2,6-diaminoheptanedioate => LL-2,6-Diaminoheptanedioate + Succinate in the cytosol. Succinyl-diaminopimelate desuccinylase (EC 3.5.1.18), encoded by WP_012091440.1.
- LL-2,6-Diaminoheptanedioate <=> Meso-2,6-Diaminoheptanedioate in the cytosol. Diaminopimelate epimerase (EC 5.1.1.7), encoded by WP_012091128.1.
- Meso-2,6-Diaminoheptanedioate + H+ => CO2 + L-Lysine in the cytosol. Diaminopimelate decarboxylase (EC 4.1.1.20), encoded by WP_012091177.1.

Subsystem: Threonine and Lysine Metabolism